Valine, leucine and isoleucine biosynthesis in Bacteroides salanitronis (metagenomic species pangenome msp_0934)
Subsystem of Gut microbiome atlas model msp_0934, a genome-scale metabolic model of Bacteroides salanitronis (metagenomic species pangenome msp_0934). It holds 7 reactions.
The model file names no subsystems; reactions are grouped by the subsystem or pathway that their identifiers have in BiGG, VMH, KEGG or MetaCyc, so a group may be only a fragment of its pathway.

- NADH + CO2 + 2-Oxobutyrate <=> NAD + D-erythro-3-Methylmalate in the cytosol. rxn00735 (EC 1.1.1.85), no gene assigned.
- H2O + Citraconate <=> D-erythro-3-Methylmalate in the cytosol. rxn02751, no gene assigned.
- H2O + Acetyl-CoA + 3-Methyl-2-oxobutanoate => CoA + H+ + 2-Isopropylmalate in the cytosol. 3-Carboxy-3-hydroxy-4-methylpentanoate 3-methyl-2-oxobutanoate-lyase (EC 2.3.3.13, 4.1.3.12), no gene assigned.
- 2-Isopropylmalate <=> H2O + 2-Isopropylmaleate in the cytosol. 2-Isopropylmalate hydro-lyase (EC 4.2.1.33), no gene assigned.
- 3-Isopropylmalate <=> H2O + 2-Isopropylmaleate in the cytosol. 3-Isopropylmalate hydro-lyase (EC 4.2.1.33), no gene assigned.
- D-Citramalate <=> H2O + Citraconate in the cytosol. (R)-2-Methylmalate hydro-lyase (EC 4.2.1.35), no gene assigned.
- NAD + 3-Isopropylmalate <=> NADH + H+ + 2-isopropyl-3-oxosuccinate in the cytosol. 3-Isopropylmalate:NAD+ oxidoreductase (EC 1.1.1.85), no gene assigned.